One subsystem of AGORA 1.03 Clostridium hiranonis TO-931 DSM 13275, a genome-scale metabolic model of Clostridium hiranonis TO-931 DSM 13275: 11 reactions and 7 genes.

reaction | equation | compartment | EC | gene rule | PMID
DCMP Deaminase | dCMP + Water + proton <-> dUMP + Ammonium | cytosol | 3.5.4.12 | 500633.7.peg.2135 | -
5-Nucleotidase (dUMP) | dUMP + Water -> Deoxyuridine + hydrogenphosphate | cytosol | 3.1.3.5, 3.1.3.89 | 500633.7.peg.2046 | -
DUTP Diphosphatase | dUTP + Water -> dUMP + proton + Diphosphate | cytosol | 3.6.1.-, 3.6.1.23, 3.6.1.9 | 500633.7.peg.281 | -
5-Nucleotidase (dCMP) | dCMP + Water -> Deoxycytidine + hydrogenphosphate | cytosol | 3.1.3.5, 3.1.3.89 | 500633.7.peg.2046 | -
Deoxycytidine Deaminase | Deoxycytidine + Water + proton -> Deoxyuridine + Ammonium | cytosol | 3.5.4.5 | 500633.7.peg.1749 | -
5-Nucleotidase (CMP) | CMP + Water -> Cytidine + hydrogenphosphate | cytosol | 3.1.3.5, 3.1.3.91 | 500633.7.peg.2046 | -
Cytidine Deaminase | Cytidine + Water + proton -> Ammonium + Uridine | cytosol | 3.5.4.5 | 500633.7.peg.1749 | -
Pyrimidine-Nucleoside Phosphorylase (Uracil) | hydrogenphosphate + Uridine <-> alpha-D-Ribose 1-phosphate + uracil | cytosol | 2.4.2.2, 2.4.2.3 | 500633.7.peg.2148 | -
5-Nucleotidase (dTMP) | dTMP + Water -> hydrogenphosphate + Thymidine | cytosol | 3.1.3.35, 3.1.3.5, 3.1.3.89 | 500633.7.peg.2046 | -
P1,P4-Bis(5-nucleosyl)-tetraphosphate nucleotidohydrolase | Water + P1,P4-Bis(5-uridyl) tetraphosphate; UppppU <-> 2 proton + UMP + UTP | cytosol | - | 500633.7.peg.1889 or 500633.7.peg.633 | -
5-Nucleotidase (UMP) | Water + UMP -> hydrogenphosphate + Uridine | cytosol | 3.1.3.5 | 500633.7.peg.2046 | -

Subsystem: Pyrimidine catabolism